Metabolism of xenobiotics by cytochrome P450 in Capnocytophaga canis
Subsystem of 1848903.5 (emmamglass/ProbioticsAndWomensHealth), a genome-scale metabolic model of Capnocytophaga canis. It holds 19 reactions and 1 gene.
The model file names no subsystems; reactions are grouped by the subsystem or pathway that their identifiers have in BiGG, VMH, KEGG or MetaCyc, so a group may be only a fragment of its pathway.
Gene identifiers with a prefix, such as mrm:A7982_02346, appear to be sequence matches in KEGG and can belong to other species.

1. glutathione-S-transferase (rxn16246_c), EC 2.5.1.18
   2,3-Epoxyaflatoxin B1 + GSH <-> Aflatoxin B1exo-8,9-epoxide-GSH  (cytosol)
   Genes: mrm:A7982_02346

2. 1,1-Dichloroethylene-Epoxide:Glutathione S-(Chloroepoxyethyl)Transferase [2-(S-Glutathionyl)Acetyl-Chloride-Forming] (rxn04895_c), EC 2.5.1.18
   2,2-Dichlorooxirane + GSH <-> 2-(S-Glutathionyl)acetyl chloride + H+ + Cl-  (cytosol)
   Genes: mrm:A7982_02346

3. Trichloroethene:Glutathione S-(1,2-Dichlorovinyl)Transferase (rxn04903_c), EC 2.5.1.18
   TCE + GSH <-> DCVG + H+ + Cl-  (cytosol)
   Genes: mrm:A7982_02346

4. 2-(S-Glutathionyl)Acetyl-Chloride:Glutathione 2-(S-Glutathionyl)Acetyltransferase (rxn07181_c), EC 2.5.1.18
   GSH + 2-(S-Glutathionyl)acetyl chloride <-> 2-(S-Glutathionyl)acetyl glutathione + H+ + Cl-  (cytosol)
   Genes: mrm:A7982_02346

5. Chloroacetyl-Chloride:Glutathione S-Chloroacetyltransferase (rxn04896_c), EC 2.5.1.18
   Chloroacetyl chloride + GSH <-> S-(2-Chloroacetyl)glutathione + H+ + Cl-  (cytosol)
   Genes: mrm:A7982_02346

6. 1-Nitro-5-Hydroxy-6-Glutathionyl-5,6-Dihydronaphthalene Glutathione-Lyase (Epoxide-Forming) (rxn04832_c), EC 2.5.1.18
   1-Nitronaphthalene-5,6-oxide + GSH <-> 1-Nitro-5-hydroxy-6-glutathionyl-5,6-dihydronaphthalene  (cytosol)
   Genes: mrm:A7982_02346

7. 1-Nitro-7-Hydroxy-8-Glutathionyl-7,8-Dihydronaphthalene Glutathione-Lyase (Epoxide-Forming) (rxn04830_c), EC 2.5.1.18
   1-Nitronaphthalene-7,8-oxide + GSH <-> 1-Nitro-7-hydroxy-8-glutathionyl-7,8-dihydronaphthalene  (cytosol)
   Genes: mrm:A7982_02346

8. 2,3-Dihydro-2-S-Glutathionyl-3-Hydroxy Bromobenzene Glutathione-Lyase (Epoxide-Forming) (rxn04873_c), EC 2.5.1.18
   Bromobenzene-2,3-oxide + GSH <-> 2,3-Dihydro-2-S-glutathionyl-3-hydroxy bromobenzene  (cytosol)
   Genes: mrm:A7982_02346

9. 7,8-dihydro-7-hydroxy-8-S-glutathionyl-benzo[a]pyrene hydrolase (rxn15652_c), EC 2.5.1.18
   Benzo[a]pyrene-cis-7,8-dihydrodiol + GSH <-> 7,8-Dihydro-7-hydroxy-8-S-glutathionyl-benzo[a]pyrene + H2O  (cytosol)
   Genes: mrm:A7982_02346

10. (1S)-Hydroxy-(2S)-Glutathionyl-1,2-Dihydronaphthalene Glutathione-Lyase (Epoxide-Forming) (rxn04811_c), EC 2.5.1.18
   (1S,2R)-Naphthalene epoxide + GSH <-> (1S)-Hydroxy-(2S)-glutathionyl-1,2-dihydronaphthalene  (cytosol)
   Genes: mrm:A7982_02346

11. S-(2,2-Dichloro-1-Hydroxy)Ethyl-Glutathione 2,2-Dichloroacetaldehyde-Lyase (Glutathione-Forming) (rxn04894_c), EC 2.5.1.18
   2,2-Dichloroacetaldehyde + GSH <-> S-(2,2-Dichloro-1-hydroxy)ethyl glutathione  (cytosol)
   Genes: mrm:A7982_02346

12. 4,5-Dihydro-4-Hydroxy-5-S-Glutathionyl-Benzo[A]Pyrene Glutathione-Lyase (Epoxide-Forming) (rxn04886_c), EC 2.5.1.18
   Benzo[a]pyrene-4,5-oxide + GSH <-> 4,5-Dihydro-4-hydroxy-5-S-glutathionyl-benzo[a]pyrene  (cytosol)
   Genes: mrm:A7982_02346

13. 2-Bromoacetaldehyde:Glutathione S-(Formylmethyl)Transferase (rxn31883_c), EC 2.5.1.18
   2-Bromoacetaldehyde + GSH <-> HBr + S-(Formylmethyl)glutathione + H+  (cytosol)
   Genes: mrm:A7982_02346

14. 1,2-Dibromoethane:Glutathione Ethylenetransferase (rxn32152_c), EC 2.5.1.18
   1,2-Dibromoethane + GSH <-> Glutathione episulfonium ion + H+ + 2 HBr  (cytosol)
   Genes: mrm:A7982_02346

15. (1R)-Glutathionyl-(2R)-Hydroxy-1,2-Dihydronaphthalene Glutathione-Lyase (Epoxide-Forming) (rxn04810_c), EC 2.5.1.18
   GSH + (1S,2R)-Naphthalene epoxide <-> (1R)-Glutathionyl-(2R)-hydroxy-1,2-dihydronaphthalene  (cytosol)
   Genes: mrm:A7982_02346

16. 3,4-Dihydro-3-Hydroxy-4-S-Glutathionyl Bromobenzene Glutathione-Lyase (Epoxide-Forming) (rxn04872_c), EC 2.5.1.18
   Bromobenzene-3,4-oxide + GSH <-> 3,4-Dihydro-3-hydroxy-4-S-glutathionyl bromobenzene  (cytosol)
   Genes: mrm:A7982_02346

17. 1-Nitro-5-Glutathionyl-6-Hydroxy-5,6-Dihydronaphthalene Glutathione-Lyase (Epoxide-Forming) (rxn04833_c), EC 2.5.1.18
   GSH + 1-Nitronaphthalene-5,6-oxide <-> 1-Nitro-5-glutathionyl-6-hydroxy-5,6-dihydronaphthalene  (cytosol)
   Genes: mrm:A7982_02346

18. (1R)-Hydroxy-(2R)-Glutathionyl-1,2-Dihydronaphthalene Glutathione-Lyase (Epoxide-Forming) (rxn04809_c), EC 2.5.1.18
   (1R,2S)-Naphthalene epoxide + GSH <-> (1R)-Hydroxy-(2R)-glutathionyl-1,2-dihydronaphthalene  (cytosol)
   Genes: mrm:A7982_02346

19. 1-Nitro-7-Glutathionyl-8-Hydroxy-7,8-Dihydronaphthalene Glutathione-Lyase (Epoxide-Forming) (rxn04831_c), EC 2.5.1.18
   GSH + 1-Nitronaphthalene-7,8-oxide <-> 1-Nitro-7-glutathionyl-8-hydroxy-7,8-dihydronaphthalene  (cytosol)
   Genes: mrm:A7982_02346